Cardiolipin Biosynthesis CL(10:0/a-13:0/14:0/16:0) (SMP0179160)

Organism: Homo sapiens
Category: Metabolite Pathway / Metabolic

Description
Cardiolipin (CL) is an important component of the inner mitochondrial membrane where it constitutes about 20% of the total lipid composition. It is essential for the optimal function of numerous enzymes that are involved in mitochondrial energy metabolism (Wikipedia). Cardiolipin biosynthesis occurs mainly in the mitochondria, but there also exists an alternative synthesis route for CDP-diacylglycerol that takes place in the endoplasmic reticulum. This second route may supplement this pathway. All membrane-localized enzymes are coloured dark green in the image. First, dihydroxyacetone phosphate (or glycerone phosphate) from glycolysis is used by the cytosolic enzyme glycerol-3-phosphate dehydrogenase [NAD(+)] to synthesize sn-glycerol 3-phosphate. Second, the mitochondrial outer membrane enzyme glycerol-3-phosphate acyltransferase esterifies an acyl-group to the sn-1 position of sn-glycerol 3-phosphate to form 1-acyl-sn-glycerol 3-phosphate (lysophosphatidic acid or LPA). Third, the enzyme 1-acyl-sn-glycerol-3-phosphate acyltransferase converts LPA into phosphatidic acid (PA or 1,2-diacyl-sn-glycerol 3-phosphate) by esterifying an acyl-group to the sn-2 position of the glycerol backbone. PA is then transferred to the inner mitochondrial membrane to continue cardiolipin synthesis. Fourth, magnesium-dependent phosphatidate cytidylyltransferase catalyzes the conversion of PA into CDP-diacylglycerol. Fifth, CDP-diacylglycerol--glycerol-3-phosphate 3-phosphatidyltransferase synthesizes phosphatidylglycerophosphate (PGP). Sixth, phosphatidylglycerophosphatase and protein-tyrosine phosphatase dephosphorylates PGP to form phosphatidylglycerol (PG). Last, cardiolipin synthase catalyzes the synthesis of cardiolipin by transferring a phosphatidyl group from a second CDP-diacylglycerol to PG. It requires a divalent metal cation cofactor.

References
PMID 16678169, PMID 21173190, PMID 22409430, PMID 16460752, PMID 24549054, PMID 7772607, PMID 14702039, PMID 17974005